2576376.3 (emmamglass/Bacterial_Pathogens_GENRE_Database): Pentose and glucuronate interconversions
Organism: Streptococcus sp. 1643
4 reactions and 4 genes.
The model file names no subsystems; reactions are grouped by the subsystem or pathway that their identifiers have in BiGG, VMH, KEGG or MetaCyc, so a group may be only a fragment of its pathway.
Gene identifiers with a prefix, such as sor:SOR_0132, appear to be sequence matches in KEGG and can belong to other species.

reaction | equation | compartment | EC | gene rule | PMID
rxn38117_c: GALU | UTP + Glucose-1-phosphate ⇌ UDP-glucose + PPi | cytosol | 2.7.7.9 | sor:SOR_0132 | -
rxn02089_c: CTP:D-ribitol-5-phosphate cytidylyltransferase | Ribitol 5-phosphate + CTP ⇌ CDP-ribitol + PPi | cytosol | 2.7.7.40 | strn:SNAG_1097 | -
rxn01113_c: D-Ribitol-5-phosphate:NADP+ 2-oxidoreductase | NADP + Ribitol 5-phosphate ⇌ NADPH + H+ + D-Ribulose5-phosphate | cytosol | 1.1.1.137, 1.1.1.405 | sor:SOR_1098 | -
rxn04082_c: L-ribulose-5-phosphate 4-epimerase | L-ribulose-5-phosphate ⇌ D-Xylulose5-phosphate | cytosol | 5.1.3.4 | seu:SEQ_0428 | -